A KEGG organism pathway
Organism: Streptomyces sp. F41 (Prokaryotes > Bacteria > Actinomycetota > Streptomyces)
The steps and any description are KEGG's general ones. This genome's genes are matched to them by orthology.
Only part of this genome's gene assignments is listed here.

Reactions:
* L-Methionine => S-Adenosyl-L-methionine. Orthophosphate + Diphosphate + S-Adenosyl-L-methionine <=> ATP + L-Methionine + H2O (R00177, EC 2.5.1.6). Catalysed by S-adenosylmethionine synthetase: metK (WID27_32175).

Name of this pathway: Biosynthesis of various plant secondary metabolites - Streptomyces sp. F41
KEGG pathway stfi00999
Class: Metabolism > Biosynthesis of other secondary metabolites
